One subsystem of KBase model GCF_000014725.1, a genome-scale metabolic model of Syntrophomonas wolfei subsp. wolfei str. Goettingen G311: 3 reactions and 2 genes.
The model file names no subsystems; reactions are grouped by the subsystem or pathway that their identifiers have in BiGG, VMH, KEGG or MetaCyc, so a group may be only a fragment of its pathway.

1. H2Ot5
   H2O [cytosol] => H2O [extracellular space]

2. GLUt2
   L-Glutamate [extracellular space] + H+ [extracellular space] <=> L-Glutamate [cytosol] + H+ [cytosol]
   Genes: SWOL_RS01590

3. L-lysine transport out via proton antiport reversible
   L-Lysine [cytosol] + H+ [extracellular space] <=> L-Lysine [extracellular space] + H+ [cytosol]
   Genes: SWOL_RS10775

Subsystem: Transport, Vacuolar